model1 (rafaefarrukh/BSc_Thesis): Cell Wall/Membrane/Envelope Metabolism
Organism: an organism or community that the file does not name
3 reactions and 2 genes.
The model file names no subsystems; reactions are grouped by the subsystem or pathway that their identifiers have in BiGG, VMH, KEGG or MetaCyc, so a group may be only a fragment of its pathway.

1. UDP-N-acetylglucosamine-N-acetylmuramyl-(pentapeptide)pyrophosphoryl-undecaprenol N-acetylglucosamine transferase (UAGPT2_1)
   Undecaprenyl-diphospho-N-acetylmuramoyl-L-alanyl-gamma-D-glutamyl-L-lysyl-D-alanyl-D-alanine + UDP-N-acetyl-D-glucosamine <=> H+ + Undecaprenyl-diphospho-N-acetylmuramoyl-(N-acetylglucosamine)-L-alanyl-gamma-D-glutamyl-L-lysyl-D-alanyl-D-alanine + UDP  (cytosol)
   Genes: MPDKNC_02579

2. Diacylglycerol kinase (DAGK)
   ATP + 1,2-diacyl-sn-glycerol 3-phosphate (MRSA) => ADP + H+ + Phosphatidic acid  (cytosol)
   Genes: MPDKNC_00464

3. Phosphatidate phosphatase (PAP)
   H2O + Phosphatidic acid => 1,2-diacyl-sn-glycerol 3-phosphate (MRSA) + Phosphate  (cytosol)